Selenocompound metabolism in Staphylococcus sp. SM9054
Subsystem of 2807624.3 (emmamglass/PATHGENN), a genome-scale metabolic model of Staphylococcus sp. SM9054. It holds 7 reactions and 23 genes.
The model file names no subsystems; reactions are grouped by the subsystem or pathway that their identifiers have in BiGG, VMH, KEGG or MetaCyc, so a group may be only a fragment of its pathway.
Identifiers like bju:BJ6T_83700 are KEGG genes, often of other species, which seem to stand in for this genome's matching genes.

- Selenate + ATP <=> PPi + Adenylylselenate in the cytosol. ATP:selenate adenylyltransferase (EC 2.7.7.4), encoded by bju:BJ6T_83700 or aoz:HUE56_19560 or pmob:HG718_01310 or gur:Gura_3828 or pcay:FRD00_13355 or aeh:Mlg_1260.
- Selenite + 3 NADPH + 4 H+ <=> 3 H2O + 3 NADP + Selenide in the cytosol. Hydrogen selenide:NADP+ oxidoreductase (EC 1.8.1.-, 1.8.1.9), encoded by rpa:RPA3954 or kyr:CVV65_01460 or myn:MyAD_13165 or elm:ELI_0642 or sphz:E3D81_00260 or sau:SA0719 or sav:SAV1480 or fpf:DCC35_03125 or msal:DSM43276_02439 or tnr:Thena_0898.
- Selenide + H2O + ATP <=> Selenophosphate + Phosphate + AMP + H+ in the cytosol. Selenide,Water Dikinase (EC 2.7.9.3), encoded by thw:BMG03_15990.
- Methylselenic acid + 2 NADPH + 3 H+ <=> Methaneselenol + 2 H2O + 2 NADP in the cytosol. methaneselenol:NADP+ oxidoreductase (EC 1.8.1.9), encoded by rpa:RPA3954 or kyr:CVV65_01460 or myn:MyAD_13165 or elm:ELI_0642 or sphz:E3D81_00260 or sau:SA0719 or sav:SAV1480 or fpf:DCC35_03125 or msal:DSM43276_02439 or tnr:Thena_0898.
- Selenocysteine + O-Phosphorylhomoserine <=> Phosphate + Selenocystathionine in the cytosol. O-phosphorylhomoserine phosphate-lyase (adding selenocysteine) (EC 2.5.1.48), encoded by saun:SAKOR_00356.
- Selenocystathionine + H2O <=> Selenohomocysteine + NH3 + Pyruvate in the cytosol. Selenocystathionine L-homocysteine-lyase (deaminating) (EC 4.4.1.8), encoded by fia:NA23_01565 or saun:SAKOR_00355.
- 5-Methyltetrahydropteroyltri-L-glutamate + Selenohomocysteine <=> Selenomethionine + Tetrahydropteroyltri-L-glutamate in the cytosol. 5-methyltetrahydropteroyltri-L-glutamate:L-selenohomocysteine Se-methyltransferase (EC 2.1.1.13, 2.1.1.14), encoded by sau:SA0344 or daa:AKL17_2636 or sagr:SAIL_20510.